NT5020 (franciscozorrilla/melanie_screen_GEMs): Reactions with no subsystem
Organism: an organism or community that the file does not name
11 reactions and 12 genes.

reaction | equation | compartment | EC | gene rule | PMID
ASR2: Arsenate reductase (thioredoxin) | Arsenate + Reduced thioredoxin => Arsenite + H2O + Oxidized thioredoxin | cytosol | 1.20.4.4 | NC_014371_1_987 | -
FLDO: NAD(P)H-flavin oxidoreductase | Reduced FMN + NADP+ => FMN + H+ + NADPH | cytosol | 1.5.1.39 | NC_014370_1_537 and NC_014370_1_541 | -
FLDR: Flavodoxin reductase (NADPH) | H+ + NADPH + Flavodoxin (oxidized) - obsolete => NADP+ + Flavodoxin (reduced) - obsolete | cytosol | 1.19.1.1, 1.19.1. | NC_014370_1_537 or NC_014370_1_85 | -
GTHPe_1: Glutathione peroxidase | Oxidized glutathione + 2 H2O <=> 2 Reduced glutathione + Hydrogen peroxide | extracellular space | - | NC_014370_1_83 | -
PGK_1: Phosphoglycerate kinase | 3-Phospho-D-glyceroyl phosphate + ADP <=> 3-Phospho-D-glycerate + ATP | cytosol | - | NC_014371_1_567 | -
PGM_1: Phosphoglycerate mutase | 3-Phospho-D-glycerate <=> D-Glycerate 2-phosphate | cytosol | 5.4.2.12 | NC_014370_1_197 or NC_014371_1_35 | -
CPPPGOAN2_1: Oxygen Independent coproporphyrinogen-III oxidase | 2 S-Adenosyl-L-methionine + Coproporphyrinogen III + 2 NADPH + 2 Ferredoxin (oxidized form 4:2) => 2 CO2 + 2 5'-Deoxyadenosine + 2 H+ + 2 L-Methionine + 2 NADP+ + Protoporphyrinogen IX + 2 Ferredoxin (reduced form 4:2) | cytosol | - | NC_014371_1_188 | -
FRNDPR2r_1: Ferredoxin : nadp reductase | H+ + NADH + 2 NADP+ + Ferredoxin (reduced form 4:2) => NAD+ + 2 NADPH + Ferredoxin (oxidized form 4:2) | cytosol | - | NC_014371_1_565 | -
POR_2: Pyruvate synthase | CoA + Pyruvate + Ferredoxin (oxidized form 4:2) <=> Acetyl-CoA + CO2 + H+ + Ferredoxin (reduced form 4:2) | cytosol | - | NC_014370_1_575 | -
NIT1b_1: Nitrogenase | 16 ATP + 16 H2O + 4 Ferredoxin (reduced form 4:2) + Nitrogen => 16 ADP + 6 H+ + H2 + 2 Ammonium + 16 Phosphate + 4 Ferredoxin (oxidized form 4:2) | cytosol | - | NC_014370_1_1084 | -
Growth: Biomass reaction | 0.000215957 10-Formyltetrahydrofolate + 0.497466 L-Alanine + 0.000215957 S-Adenosyl-L-methionine + 0.286451 L-Arginine + 0.233442 L-Asparagine + 0.233442 L-Aspartate + 52.4155 ATP + 0.00504062 Calcium + 0.00504062 Chloride + 0.000557809 CoA + 9.68419e-05 Co2+ + 0.129292 CTP + 0.000686609 Cu2+ + 0.0886878 L-Cysteine + 0.0253397 DATP + 0.0261638 DCTP + 0.0261638 DGTP + 0.0253397 DTTP + 0.000215957 FAD + 0.00650293 Fe2+ + 0.00756142 Fe3+ + 0.254849 L-Glutamine + 0.254849 L-Glutamate + 0.59329 Glycine + 0.208303 GTP + 47.0666 H2O + 0.0917461 L-Histidine + 0.281354 L-Isoleucine + 0.189029 Potassium + 0.436303 L-Leucine + 0.332324 L-Lysine + 0.148832 L-Methionine + 0.00840103 Magnesium + 0.000215957 5,10-Methylenetetrahydrofolate + 0.000669178 Mn2+ + 9.68419e-05 Menaquinol 8 + 0.00177318 NAD+ + 0.000432883 NADP+ + 0.179414 L-Phenylalanine + 0.214074 L-Proline + 0.000215957 Pyridoxal 5'-phosphate + 0.000215957 Riboflavin + 0.208977 L-Serine + 0.004201 Sulfate + 0.000215957 5,6,7,8-Tetrahydrofolate + 0.000215957 Thiamine diphosphate + 0.245675 L-Threonine + 0.0550478 L-Tryptophan + 0.133541 L-Tyrosine + 0.0968419 Undecaprenyl-diphospho-N-acetylmuramoyl-(N-acetylglucosamine)-L-ala-D-glu-meso-2,6-diaminopimeloyl-D-ala-D-ala + 0.139553 UTP + 0.409798 L-Valine + 0.000330231 Zinc => 52.2462 ADP + 52.2462 H+ + 52.242 Phosphate + 0.749462 Diphosphate | cytosol | - | - | -

Genes: NC_014371_1_987, NC_014371_1_188, NC_014370_1_537, NC_014370_1_541, NC_014370_1_85, NC_014371_1_565, NC_014370_1_83, NC_014370_1_1084, NC_014371_1_567, NC_014370_1_197, NC_014371_1_35, NC_014370_1_575